Metabolic pathways - Puntigrus tetrazona (Sumatra barb) (part 13 of 13)
KEGG pathway ptet01100
Organism: Puntigrus tetrazona (Sumatra barb) (Eukaryotes > Animals > Fishes > Cypriniformes)
Projected from a reference pathway through KEGG orthologs, so not all of it need apply to this organism.

Further reactions
- 15H-11,12-EETA <=> 11,12,15-THETA. 15H-11,12-EETA + H2O <=> 11,12,15-THETA (R07044, EC 1.14.14.1). Catalysed by cytochrome P450 family 2 subfamily J: 122325384, 122325385, 122325386.
- 11H-14,15-EETA <=> 11,14,15-THETA. 11H-14,15-EETA + H2O <=> 11,14,15-THETA (R07045, EC 1.14.14.1). Catalysed by cytochrome P450 family 2 subfamily J: 122325384, 122325385, 122325386.
- 19(S)-HETE <=> Arachidonate. Arachidonate + [Reduced NADPH---hemoprotein reductase] + Oxygen <=> 19(S)-HETE + [Oxidized NADPH---hemoprotein reductase] + H2O (R07046, EC 1.14.14.1, 1.14.14.80). Catalysed by cytochrome P450 family 2 subfamily J: 122325384, 122325385, 122325386; long-chain fatty acid omega-monooxygenase: 122329353, cyp2u1.
- 9(10)-EpOME <=> Linoleate. Linoleate + Oxygen + NADPH + H+ <=> 9(10)-EpOME + NADP+ + H2O (R07055, EC 1.14.14.1). Catalysed by cytochrome P450 family 2 subfamily J: 122325384, 122325385, 122325386; cytochrome P450 family 3 subfamily A: 122333178, 122333197, 122359260, 122359579.
- 12(13)-EpOME <=> Linoleate. Linoleate + Oxygen + NADPH + H+ <=> 12(13)-EpOME + NADP+ + H2O (R07056, EC 1.14.14.1). Catalysed by cytochrome P450 family 2 subfamily J: 122325384, 122325385, 122325386; cytochrome P450 family 3 subfamily A: 122333178, 122333197, 122359260, 122359579.
- 1-(1-Alkenyl)-sn-glycero-3-phosphoethanolamine <=> O-1-Alk-1-enyl-2-acyl-sn-glycero-3-phosphoethanolamine. O-1-Alk-1-enyl-2-acyl-sn-glycero-3-phosphoethanolamine + H2O <=> 1-(1-Alkenyl)-sn-glycero-3-phosphoethanolamine + Carboxylate (R07379, EC 3.1.1.4). Catalysed by secretory phospholipase A2: pla2g3, pla2g10, pla2g12a, 122350298, 122350299, pla2g12b, proca1; phospholipase B1, membrane-associated: plb1; cytosolic phospholipase A2: pla2g4ab, 122344690, 122344691, 122344692, 122344695, pla2g4aa, 122361986, pla2g4f.1; calcium-independent phospholipase A2: pla2g6.
- 1-(1-Alkenyl)-sn-glycero-3-phosphoethanolamine <=> 1-(1-Alkenyl)-sn-glycerol. 1-(1-Alkenyl)-sn-glycero-3-phosphoethanolamine + H2O <=> 1-(1-Alkenyl)-sn-glycerol + Ethanolamine phosphate (R07380, EC 3.1.4.-). Catalysed by ectonucleotide pyrophosphatase/phosphodiesterase family member 6: enpp6 (122357768).
- 1-(1-Alkenyl)-sn-glycero-3-phosphoethanolamine <=> 1-(1-Alkenyl)-sn-glycero-3-phosphate. 1-(1-Alkenyl)-sn-glycero-3-phosphoethanolamine + H2O <=> 1-(1-Alkenyl)-sn-glycero-3-phosphate + Ethanolamine (R07388, EC 3.1.4.39). Catalysed by lysophospholipase D: gdpd3b (122333421), gdpd3a (122342011), gdpd1 (122359451).
- 4-Fluoromuconolactone <=> 2-Maleylacetate. 4-Fluoromuconolactone + H2O <=> 2-Maleylacetate + Hydrofluoric acid (R08121, EC 3.1.1.45). Catalysed by carboxymethylenebutenolidase: cmbl.
- 9-cis-Retinol <=> 9-cis-Retinal. 9-cis-Retinol + NAD+ <=> 9-cis-Retinal + NADH + H+ (R08382, EC 1.1.1.315). Catalysed by 11-cis-retinol dehydrogenase / 3alpha-hydroxysteroid dehydrogenase: rdh5.
- 9-cis-Retinal <=> 9-cis-Retinoic acid. 9-cis-Retinal + Oxygen + H2O <=> 9-cis-Retinoic acid + Hydrogen peroxide (R08384, EC 1.2.3.1). Catalysed by aldehyde oxidase: aox5, aox6.
- 9-cis-Retinal <=> 9-cis-Retinoic acid. 9-cis-Retinal + NAD+ + H2O <=> 9-cis-Retinoic acid + NADH + H+ (R08385, EC 1.2.1.36). Catalysed by retinal dehydrogenase: aldh1a3, aldh1a2.
- 9-cis-Retinol <=> 9-cis-Retinal. 9-cis-Retinol + NADP+ <=> 9-cis-Retinal + NADPH + H+ (R08383, EC 1.1.1.-). Catalysed by dehydrogenase/reductase SDR family member 4: dhrs4; retinol dehydrogenase 12: crdh, si:dkey-94e7.2, si:dkey-73n8.3, zgc:112332, rdh12l, 122348442, 122348443, rdh12, crdhl.
- Allopregnanolone <=> 5alpha-Pregnane-3alpha,17alpha-diol-20-one. Allopregnanolone + [Reduced NADPH---hemoprotein reductase] + Oxygen <=> 5alpha-Pregnane-3alpha,17alpha-diol-20-one + [Oxidized NADPH---hemoprotein reductase] + H2O (R13213, EC 1.14.14.19). Catalysed by steroid 17alpha-monooxygenase / 17alpha-hydroxyprogesterone deacetylase: 122334561, cyp17a1.
- N-Acetyl-D-galactosamine <=> N-Acetyl-alpha-D-galactosamine 1-phosphate. N-Acetyl-D-galactosamine + ATP <=> N-Acetyl-alpha-D-galactosamine 1-phosphate + ADP (R08967, EC 2.7.1.157). Catalysed by N-acetylgalactosamine kinase: galk2 (122330569).
- Links Long-chain acyl-CoA and CoA. Long-chain acyl-CoA + H2O <=> Long-chain fatty acid + CoA (R09450, EC 3.1.2.2). Catalysed by acyl-coenzyme A thioesterase 1/2/4: acot20, acot19; acyl-coenzyme A thioesterase THEM4: 122357986, them4 (122361099); acyl-coenzyme A thioesterase 7: acot7; acyl-coenzyme A thioesterase MBLAC2: mblac2 (122345733).
- Prostaglandin F2alpha <=> Prostaglandin H2. Thioredoxin + Prostaglandin H2 <=> Thioredoxin disulfide + Prostaglandin F2alpha (R09506, EC 1.11.1.20). Catalysed by prostamide/prostaglandin F2alpha synthase: prxl2b (122353627).
- FADH2 <=> FAD. FAD + NADPH + H+ <=> FADH2 + NADP+ (R09520, EC 1.5.1.30). Catalysed by biliverdin reductase / flavin reductase: blvrb.
- Phosphatidylinositol-3,4,5-trisphosphate <=> 1-Phosphatidyl-1D-myo-inositol 3,4-bisphosphate. Phosphatidylinositol-3,4,5-trisphosphate + H2O <=> 1-Phosphatidyl-1D-myo-inositol 3,4-bisphosphate + Orthophosphate (R09827, EC 3.1.3.36, 3.1.3.86). Catalysed by inositol polyphosphate 5-phosphatase INPP5B/F: 122357664, inpp5b; phosphatidylinositol-3,4,5-trisphosphate 5-phosphatase 1: inpp5d (122346919); phosphatidylinositol-3,4,5-trisphosphate 5-phosphatase 2: inppl1a (122332943), inppl1b (122358278); inositol polyphosphate 5-phosphatase INPP5E: inpp5e; synaptojanin: synj1.
- Leukotriene C4 <=> Leukotriene D4. Leukotriene C4 + H2O <=> Leukotriene D4 + L-Glutamate (R09875, EC 3.4.19.14). Catalysed by gamma-glutamyltranspeptidase / glutathione hydrolase / leukotriene-C4 hydrolase: 122349510, ggt5a, ggt1a, ggt5b, ggt1b, 122359083.
- 2,3-Epoxymenaquinone <=> Menaquinol. 2,3-Epoxymenaquinone + Gla protein + H2O <=> Menaquinol + Gla protein precursor + CO2 + Oxygen (R09991, EC 4.1.1.90). Catalysed by vitamin K-dependent gamma-carboxylase: ggcx.
- 2,3-Epoxymenaquinone <=> Menaquinone. 2,3-Epoxymenaquinone + Dithiothreitol <=> Menaquinone + Oxidized dithiothreitol + H2O (R09992, EC 1.17.4.4). Catalysed by vitamin-K-epoxide reductase (warfarin-sensitive): vkorc1l1, 122355215, 122361710.
- Linamarin <=> Acetone cyanohydrin. Linamarin + H2O <=> Acetone cyanohydrin + beta-D-Glucose (R10040, EC 3.2.1.21). Catalysed by beta-glucosidase: gba3.
- N-Acetylaspartylglutamate <=> N-Acetyl-L-aspartate. ATP + N-Acetyl-L-aspartate + L-Glutamate <=> ADP + Orthophosphate + N-Acetylaspartylglutamate (R10678, EC 6.3.2.41). Catalysed by beta-citrylglutamate/N-acetylaspartylglutamate synthase: rimkla.
- Very-long-chain (3R)-3-hydroxyacyl-CoA <=> Very-long-chain 3-oxoacyl-CoA. Very-long-chain (3R)-3-hydroxyacyl-CoA + NADP+ <=> Very-long-chain 3-oxoacyl-CoA + NADPH + H+ (R10826, EC 1.1.1.330). Catalysed by 17beta-estradiol 17-dehydrogenase / very-long-chain 3-oxoacyl-CoA reductase: hsd17b12a, hsd20b2, hsd17b12b.
- Very-long-chain (3R)-3-hydroxyacyl-CoA <=> Very-long-chain trans-2,3-dehydroacyl-CoA. Very-long-chain (3R)-3-hydroxyacyl-CoA <=> Very-long-chain trans-2,3-dehydroacyl-CoA + H2O (R10827, EC 4.2.1.134). Catalysed by very-long-chain (3R)-3-hydroxyacyl-CoA dehydratase: hacd4 (122348239), hacd1 (122349107), 122352069, hacd2 (122352071), 122362626, hacd3 (122362780).
- 1-Phosphatidyl-1D-myo-inositol 3,5-bisphosphate <=> 1-Phosphatidyl-1D-myo-inositol 5-phosphate. 1-Phosphatidyl-1D-myo-inositol 3,5-bisphosphate + H2O <=> 1-Phosphatidyl-1D-myo-inositol 5-phosphate + Orthophosphate (R10928, EC 3.1.3.95). Catalysed by myotubularin: mtm1; myotubularin-related protein 1/2: mtmr1b (122326693), mtmr2 (122345547), mtmr1a (122349195); myotubularin-related protein 3/4: mtmr4 (122332368), 122344688, mtmr3 (122350792); myotubularin-related protein 6/7/8: mtmr6 (122330158), mtmr8 (122345439), mtmr7b (122346488), mtmr7a (122357960); myotubularin-related protein 14: mtmr14 (122346784).
- 1-Phosphatidyl-1D-myo-inositol 5-phosphate <=> 1-Phosphatidyl-D-myo-inositol 4,5-bisphosphate. ATP + 1-Phosphatidyl-1D-myo-inositol 5-phosphate <=> ADP + 1-Phosphatidyl-D-myo-inositol 4,5-bisphosphate (R05803, EC 2.7.1.149). Catalysed by 1-phosphatidylinositol-5-phosphate 4-kinase: pip4k2ca (122328775), pip4k2aa (122329793), pip4k2cb (122354358), pip4k2ab (122359252).
- (S)-2-Aminobutanoate <=> 2-Oxobutanoate. (S)-2-Aminobutanoate + 2-Oxoglutarate <=> 2-Oxobutanoate + L-Glutamate (R10991, EC 2.6.1.42). Catalysed by branched-chain amino acid aminotransferase: bcat2, bcat1.
- (S)-2-Aminobutanoate <=> 2-Oxobutanoate. L-Alanine + 2-Oxobutanoate <=> Pyruvate + (S)-2-Aminobutanoate (R10992, EC 2.6.1.44). Catalysed by alanine-glyoxylate transaminase / (R)-3-amino-2-methylpropionate-pyruvate transaminase: agxt2.
- (S)-2-Aminobutanoate <=> gamma-L-Glutamyl-L-2-aminobutyrate. ATP + L-Glutamate + (S)-2-Aminobutanoate <=> ADP + Orthophosphate + gamma-L-Glutamyl-L-2-aminobutyrate (R10993, EC 6.3.2.2). Catalysed by glutamate---cysteine ligase catalytic subunit: gclc; glutamate---cysteine ligase regulatory subunit: gclm.
- gamma-L-Glutamyl-L-2-aminobutyrate <=> Ophthalmate. ATP + gamma-L-Glutamyl-L-2-aminobutyrate + Glycine <=> ADP + Orthophosphate + Ophthalmate (R10994, EC 6.3.2.3). Catalysed by glutathione synthase: gss.
- 1-Phosphatidyl-1D-myo-inositol 3,5-bisphosphate <=> 1-Phosphatidyl-1D-myo-inositol 3-phosphate. 1-Phosphatidyl-1D-myo-inositol 3,5-bisphosphate + H2O <=> 1-Phosphatidyl-1D-myo-inositol 3-phosphate + Orthophosphate (R12124, EC 3.1.3.-). Catalysed by phosphatidylinositol 3,5-bisphosphate 5-phosphatase: fig4a (122325516).
- Polyprenol <=> Dolichol. Dolichol + NADP+ <=> Polyprenol + NADPH + H+ (R12299, EC 1.3.1.94). Catalysed by 3-oxo-5-alpha-steroid 4-dehydrogenase 3 / polyprenol reductase: srd5a3.
- Dolichol <=> Dolichyl phosphate. CTP + Dolichol <=> CDP + Dolichyl phosphate (R01018, EC 2.7.1.108). Catalysed by dolichol kinase: dolk (122332557).
- Dolichol <=> Dolichal. Dolichol + NADP+ <=> Dolichal + NADPH + H+ (R13403, EC 1.1.1.441). Catalysed by polyprenol dehydrogenase [NAD(P)H]: dhrsx (122341772).
- Dolichal <=> ditrans,polycis-Polyprenal. Dolichal + NADP+ <=> ditrans,polycis-Polyprenal + NADPH + H+ (R13444, EC 1.3.1.94). Catalysed by 3-oxo-5-alpha-steroid 4-dehydrogenase 3 / polyprenol reductase: srd5a3.
- C22972 <=> C22966 + Hexadecanoic acid. C22972 + H2O <=> C22966 + Hexadecanoic acid (R12687, EC 3.-.-.-). Catalysed by GPI inositol-deacylase: pgap1.
- C22966 <=> C22967. C22966 + H2O <=> C22967 + Unsaturated fatty acid (R13395, EC 3.1.1.-). Catalysed by post-GPI attachment to proteins factor 3: pgap3.
- Daidzin <=> Daidzein. Daidzin + H2O <=> Daidzein + beta-D-Glucose (R13051, EC 3.2.1.21). Catalysed by beta-glucosidase: gba3.
- 5alpha-Pregnane-3,20-dione <=> 5alpha-Pregnan-17alpha-ol-3,20-dione. 5alpha-Pregnane-3,20-dione + [Reduced NADPH---hemoprotein reductase] + Oxygen <=> 5alpha-Pregnan-17alpha-ol-3,20-dione + [Oxidized NADPH---hemoprotein reductase] + H2O (R13212, EC 1.14.14.19). Catalysed by steroid 17alpha-monooxygenase / 17alpha-hydroxyprogesterone deacetylase: 122334561, cyp17a1.
- (GlcN)1 (Man)3 (EtN)2 (P)2 (protein)1 (Ino-P)1 <=> (GalNAc)1 (GlcN)1 (Man)3 (EtN)2 (P)2 (protein)1 (Ino-P)1. UDP-N-acetyl-D-galactosamine + G13046 <=> UDP + G13350 (R13390). Catalysed by post-GPI attachment to proteins factor 4: pgap4 (122354612).
- (GalNAc)1 (GlcN)1 (Man)3 (EtN)2 (P)2 (protein)1 (Ino-P)1 <=> (Gal)1 (GalNAc)1 (GlcN)1 (Man)3 (EtN)2 (P)2 (protein)1 (Ino-P)1. UDP-D-galactose + G13350 <=> UDP + G13351 (R13391, EC 2.4.1.62). Catalysed by ganglioside galactosyltransferase: b3galt4.
- Polyprenol <=> ditrans,polycis-Polyprenal. Polyprenol + NAD+ <=> ditrans,polycis-Polyprenal + NADH + H+ (R13402, EC 1.1.1.441). Catalysed by polyprenol dehydrogenase [NAD(P)H]: dhrsx.
- 21-Deoxycortisol <=> 11beta-Hydroxyandrost-4-ene-3,17-dione. 21-Deoxycortisol + [Reduced NADPH---hemoprotein reductase] + Oxygen <=> 11beta-Hydroxyandrost-4-ene-3,17-dione + Acetate + [Oxidized NADPH---hemoprotein reductase] + H2O (R13460, EC 1.14.14.32). Catalysed by steroid 17alpha-monooxygenase / 17alpha-hydroxyprogesterone deacetylase: 122334561, cyp17a1.
- Acyl-[acyl-carrier protein] + Malonyl-[acyl-carrier protein] <=> 3-Oxoacyl-[acyl-carrier protein] + CO2 + Acyl-carrier protein (R02768, EC 2.3.1.179). Catalysed by 3-oxoacyl-[acyl-carrier-protein] synthase II: oxsm.

Other genes on the map
- 122323065: cytochrome b-c1 complex subunit Rieske, mitochondrial-like [K00411; EC 7.1.1.8]
- uqcrfs1 (122349469): cytochrome b-c1 complex subunit Rieske, mitochondrial [K00411; EC 7.1.1.8]
- CYTB (5787380): ubiquinol-cytochrome c reductase cytochrome b subunit [K00412]
- cyc1 (122347464): ubiquinol-cytochrome c reductase cytochrome c1 subunit [K00413]
- uqcrc1 (122347000): ubiquinol-cytochrome c reductase core subunit 1 [K00414]
- 122352591: cytochrome b-c1 complex subunit 2, mitochondrial [K00415]
- uqcrh (122346936): ubiquinol-cytochrome c reductase subunit 6 [K00416]
- uqcrb (122323662): ubiquinol-cytochrome c reductase subunit 7 [K00417]
- uqcrq (122358267): ubiquinol-cytochrome c reductase subunit 8 [K00418]
- uqcr10 (122340976): ubiquinol-cytochrome c reductase subunit 9 [K00419]
- uqcr11 (122324535): ubiquinol-cytochrome c reductase subunit 10 [K00420]
- scd (122333441): stearoyl-CoA desaturase (Delta-9 desaturase) [K00507; EC 1.14.19.1]
- scdb (122356872): stearoyl-CoA desaturase (Delta-9 desaturase) [K00507; EC 1.14.19.1]
- b3gat1b (122331827): galactosylgalactosylxylosylprotein 3-beta-glucuronosyltransferase 1 isoform X1 [K00735; EC 2.4.1.135]
- b3gat1a (122362903): galactosylgalactosylxylosylprotein 3-beta-glucuronosyltransferase 1 isoform X1 [K00735; EC 2.4.1.135]
- st6gal2b (122347604): beta-galactoside alpha-2,6-sialyltransferase 2b [K00779; EC 2.4.3.1]
- st6gal2a (122351575): beta-galactoside alpha-2,6-sialyltransferase 2 [K00779; EC 2.4.3.1]
- glcea (122330363): heparosan-N-sulfate-glucuronate 5-epimerase [K01793; EC 5.1.3.17]
- 122348299: heparosan-N-sulfate-glucuronate 5-epimerase [K01793; EC 5.1.3.17]
- glceb (122349241): heparosan-N-sulfate-glucuronate 5-epimerase [K01793; EC 5.1.3.17]
- ATP8 (5787379): F-type H+-transporting ATPase subunit 8 [K02125]
- ATP6 (5787384): F-type H+-transporting ATPase subunit a [K02126]
- atp5pb (122350224): F-type H+-transporting ATPase subunit b [K02127]
- atp5mc1 (122340039): F-type H+-transporting ATPase subunit c [K02128]
- atp5mc3b (122347212): F-type H+-transporting ATPase subunit c [K02128]
- atp5mc3a (122352125): F-type H+-transporting ATPase subunit c [K02128]
- atp5mf (122341268): F-type H+-transporting ATPase subunit f [K02130]
- atp5pf (122350924): F-type H+-transporting ATPase subunit 6 [K02131]
- atp5f1a (122332584): F-type H+-transporting ATPase subunit alpha [K02132]
- atp5f1b (122354400): F-type H+-transporting ATPase subunit beta [K02133; EC 7.1.2.2]
- atp5f1d (122327860): F-type H+-transporting ATPase subunit delta [K02134]
- atp5f1e (122346693): F-type H+-transporting ATPase subunit epsilon [K02135]
- atp5f1c (122342513): F-type H+-transporting ATPase subunit gamma [K02136]
- atp5po (122351524): F-type H+-transporting ATPase subunit O [K02137]
- atp5pd (122330876): F-type H+-transporting ATPase subunit d [K02138]
- atp5mg (122346172): F-type H+-transporting ATPase subunit g [K02140]
- atp6v1h (122326383): V-type proton ATPase subunit H isoform X1 [K02144]
- atp6v1ab (122330079): V-type H+-transporting ATPase subunit A [K02145; EC 7.1.2.2]
- atp6v1aa (122345220): V-type H+-transporting ATPase subunit A [K02145; EC 7.1.2.2]
- atp6v0d1 (122349228): V-type proton ATPase subunit d 1 [K02146]
- atp6v1b2b (122352670): V-type H+-transporting ATPase subunit B [K02147]
- atp6v1b2a (122361946): V-type H+-transporting ATPase subunit B [K02147]
- atp6v1c1b (122324071): V-type H+-transporting ATPase subunit C [K02148]
- 122361111: V-type H+-transporting ATPase subunit C [K02148]
- atp6v1c2 (122362169): V-type H+-transporting ATPase subunit C [K02148]
- atp6v1d (122324918): V-type H+-transporting ATPase subunit D [K02149]
- atp6v1e1a (122330991): V-type H+-transporting ATPase subunit E [K02150]
- atp6v1e1b (122343403): V-type H+-transporting ATPase subunit E [K02150]
- atp6v1f (122343521): V-type H+-transporting ATPase subunit F [K02151]
- atp6v1g1 (122345360): V-type H+-transporting ATPase subunit G [K02152]
- atp6v0e2 (122327150): V-type H+-transporting ATPase subunit e [K02153]
- atp6v0e1 (122357873): V-type H+-transporting ATPase subunit e [K02153]
- si:ch73-173p19.2 (122329997): V-type proton ATPase 116 kDa subunit a1 [K02154]
- atp6v0a1b (122330086): V-type proton ATPase 116 kDa subunit a isoform X1 [K02154]
- atp6v0a2a (122340937): V-type proton ATPase 116 kDa subunit a2 isoform X1 [K02154]
- atp6v0a1a (122341133): V-type proton ATPase 116 kDa subunit a isoform X1 [K02154]
- tcirg1a (122344937): V-type proton ATPase 116 kDa subunit a3 isoform X1 [K02154]
- atp6v0a2b (122345019): LOW QUALITY PROTEIN: V-type proton ATPase 116 kDa subunit a [K02154]
- tcirg1b (122357901): T cell immune regulator 1, ATPase H+ transporting V0 subunit a3b isoform X1 [K02154]
- atp6v0cb (122329701): ATPase H+ transporting V0 subunit cb [K02155]
- atp6v0ca (122341807): ATPase H+ transporting V0 subunit ca [K02155]
- COX1 (5787386): cytochrome c oxidase subunit 1 [K02256; EC 7.1.1.9]
- cox11 (122355098): cytochrome c oxidase assembly protein subunit 11 [K02258]
- 122351767: cytochrome c oxidase assembly protein subunit 17 [K02260]
- COX2 (5787378): cytochrome c oxidase subunit 2 [K02261]
- COX3 (5787377): cytochrome c oxidase subunit 3 [K02262]
- cox4i1 (122363058): cytochrome c oxidase subunit 4 isoform 1, mitochondrial [K02263]
- 122362498: cytochrome c oxidase subunit 5A, mitochondrial [K02264]
- 122356151: cytochrome c oxidase subunit 5B, mitochondrial [K02265]
- 122360452: cytochrome c oxidase subunit 6B1 [K02267]
- 122347511: cytochrome c oxidase subunit 6c [K02268]
- 122326201: cytochrome c oxidase subunit 7b [K02271]
- si:dkey-85n7.8 (122325069): cytochrome c oxidase subunit 8 [K02273]
- 122326092: cytochrome c oxidase subunit 8 [K02273]
- 122331081: cytochrome c oxidase subunit 8 [K02273]
- fuom (122356769): L-fucose mutarotase [K02431; EC 5.1.3.29]
- gnpda1 (122357212): glucosamine-6-phosphate deaminase [K02564; EC 3.5.99.6]
- gnpda2 (122358170): glucosamine-6-phosphate deaminase [K02564; EC 3.5.99.6]
- ndst1b (122326405): bifunctional heparan sulfate N-deacetylase/N-sulfotransferase 1b [K02576; EC 3.5.1.-, 2.8.2.8]
- ndst1a (122358099): bifunctional heparan sulfate N-deacetylase/N-sulfotransferase 1 [K02576; EC 3.5.1.-, 2.8.2.8]
- 122355686: LOW QUALITY PROTEIN: bifunctional heparan sulfate N-deacetylase/N-sulfotransferase 2-like [K02577; EC 3.5.1.-, 2.8.2.8]
- 122355837: LOW QUALITY PROTEIN: bifunctional heparan sulfate N-deacetylase/N-sulfotransferase 2-like [K02577; EC 3.5.1.-, 2.8.2.8]
- ndst2a (122356525): bifunctional heparan sulfate N-deacetylase/N-sulfotransferase 2 [K02577; EC 3.5.1.-, 2.8.2.8]
- ndst3 (122353091): bifunctional heparan sulfate N-deacetylase/N-sulfotransferase 4 [K02579; EC 3.5.1.-, 2.8.2.8]
- slc33a1 (122335092): MFS transporter, PAT family, solute carrier family 33 (acetyl-CoA transportor), member 1 [K03372; EC 2.3.1.-]
- atp6v0b (122323399): V-type proton ATPase 21 kDa proteolipid subunit [K03661]
- atp6ap1a (122328529): ATPase H+ transporting accessory protein 1a [K03662]
- 122328905: V-type proton ATPase subunit S1-like [K03662]
- 122328906: LOW QUALITY PROTEIN: V-type proton ATPase subunit S1-like [K03662]
- ndufs4 (122345873): NADH dehydrogenase (ubiquinone) Fe-S protein 4 [K03937]
- ndufs5 (122323296): NADH dehydrogenase (ubiquinone) Fe-S protein 5 [K03938]
- ndufs6 (122323246): NADH dehydrogenase (ubiquinone) Fe-S protein 6 [K03939]
- ndufv3 (122332268): NADH dehydrogenase (ubiquinone) flavoprotein 3 [K03944]
- ndufa1 (122357718): NADH dehydrogenase (ubiquinone) 1 alpha subcomplex subunit 1 [K03945]
- ndufa2 (122326929): NADH dehydrogenase (ubiquinone) 1 alpha subcomplex subunit 2 [K03946]
- ndufa3 (122360784): NADH dehydrogenase (ubiquinone) 1 alpha subcomplex subunit 3 [K03947]
- coxfa4a (122337793): NADH dehydrogenase (ubiquinone) 1 alpha subcomplex subunit 4 [K03948]
- ndufa4l2a (122351513): NADH dehydrogenase (ubiquinone) 1 alpha subcomplex subunit 4 [K03948]
- coxfa4b (122355206): NADH dehydrogenase (ubiquinone) 1 alpha subcomplex subunit 4 [K03948]
- ndufa5 (122342754): NADH dehydrogenase (ubiquinone) 1 alpha subcomplex subunit 5 [K03949]
- ndufa6 (122339756): NADH dehydrogenase (ubiquinone) 1 alpha subcomplex subunit 6 [K03950]
- ndufa7 (122350477): NADH dehydrogenase (ubiquinone) 1 alpha subcomplex subunit 7 [K03951]
- ndufa8 (122353225): NADH dehydrogenase (ubiquinone) 1 alpha subcomplex subunit 8 [K03952]
- ndufa9a (122330320): NADH dehydrogenase (ubiquinone) 1 alpha subcomplex subunit 9 [K03953]
- ndufa10 (122352169): NADH dehydrogenase (ubiquinone) 1 alpha subcomplex subunit 10 [K03954]
- ndufab1b (122339585): NADH dehydrogenase (ubiquinone) 1 alpha/beta subcomplex 1, acyl-carrier protein [K03955]
- ndufab1a (122347218): NADH dehydrogenase (ubiquinone) 1 alpha/beta subcomplex 1, acyl-carrier protein [K03955]
- ndufa11 (122353651): NADH dehydrogenase (ubiquinone) 1 alpha subcomplex subunit 11 [K03956]
- ndufb2 (122343273): NADH dehydrogenase (ubiquinone) 1 beta subcomplex subunit 2 [K03958]
- ndufb3 (122351480): NADH dehydrogenase (ubiquinone) 1 beta subcomplex subunit 3 [K03959]
- ndufb4 (122330043): NADH dehydrogenase (ubiquinone) 1 beta subcomplex subunit 4 [K03960]
- ndufb5 (122346432): NADH dehydrogenase (ubiquinone) 1 beta subcomplex subunit 5 [K03961]
- ndufb6 (122351368): NADH dehydrogenase (ubiquinone) 1 beta subcomplex subunit 6 [K03962]
- ndufb7 (122344528): NADH dehydrogenase (ubiquinone) 1 beta subcomplex subunit 7 [K03963]
- ndufb8 (122333445): NADH dehydrogenase (ubiquinone) 1 beta subcomplex subunit 8 [K03964]
- ndufb10 (122338073): NADH dehydrogenase (ubiquinone) 1 beta subcomplex subunit 10 [K03966]
- ndufc1 (122357732): NADH dehydrogenase (ubiquinone) 1 subunit C1 [K03967]
- ndufc2 (122359291): NADH dehydrogenase (ubiquinone) 1 subunit C2 [K03968]
- gpaa1 (122328441): GPI-anchor transamidase subunit GAA1 [K05289]
- pigs (122326172): GPI-anchor transamidase subunit S [K05291]
- pigt (122329012): GPI-anchor transamidase subunit T [K05292]
- pigu (122347568): GPI-anchor transamidase subunit U [K05293]
- 122347558: cytochrome c [K08738]
- b4galnt3b (122322935): beta-1,4-N-acetylgalactosaminyltransferase 3 [K09656; EC 2.4.1.244]
- b4galnt4a (122331104): N-acetyl-beta-glucosaminyl-glycoprotein 4-beta-N-acetylgalactosaminyltransferase 1 isoform X1 [K09657; EC 2.4.1.244]
- b4galnt4b (122349474): N-acetyl-beta-glucosaminyl-glycoprotein 4-beta-N-acetylgalactosaminyltransferase 1 isoform X1 [K09657; EC 2.4.1.244]
- chst8 (122323118): carbohydrate sulfotransferase 8 [K09672; EC 2.8.2.-]
- si:ch211-269c21.2 (122330529): carbohydrate sulfotransferase 8 isoform X1 [K09672; EC 2.8.2.-]
- chst10 (122348836): carbohydrate sulfotransferase 10 isoform X1 [K09674; EC 2.8.2.-]
- b3gat2 (122356224): galactosylgalactosylxylosylprotein 3-beta-glucuronosyltransferase 2 [K10157; EC 2.4.1.135]
- ndufb11 (122350283): NADH dehydrogenase (ubiquinone) 1 beta subcomplex subunit 11 [K11351]
- ndufa12 (122342697): NADH dehydrogenase (ubiquinone) 1 alpha subcomplex subunit 12 [K11352]
- pdhx (122341140): dihydrolipoamide dehydrogenase-binding protein of pyruvate dehydrogenase complex [K13997]
- si:dkey-96f10.1 (122328528): 6-phosphofructo-2-kinase / fructose-2,6-biphosphatase 1 [K19028; EC 2.7.1.105, 3.1.3.46]
- pfkfb1 (122328614): 6-phosphofructo-2-kinase / fructose-2,6-biphosphatase 1 [K19028; EC 2.7.1.105, 3.1.3.46]
- pfkfb2a (122332715): 6-phosphofructo-2-kinase / fructose-2,6-biphosphatase 2 [K19029; EC 2.7.1.105, 3.1.3.46]
- pfkfb2b (122354446): 6-phosphofructo-2-kinase / fructose-2,6-biphosphatase 2 [K19029; EC 2.7.1.105, 3.1.3.46]
- pfkfb4b (122346544): 6-phosphofructo-2-kinase / fructose-2,6-biphosphatase 4 [K19030; EC 2.7.1.105, 3.1.3.46]
- pfkfb4a (122353597): 6-phosphofructo-2-kinase / fructose-2,6-biphosphatase 4 [K19030; EC 2.7.1.105, 3.1.3.46]

Modules complete in this genome
- Steroid hormone biosynthesis, cholesterol => pregnenolone => progesterone (M00107)
- C21-Steroid hormone biosynthesis, progesterone => cortisol/cortisone (M00109)
- C19/C18-Steroid hormone biosynthesis, pregnenolone => androstenedione => estrone (M00110)
- Serine biosynthesis, glycerate-3P => serine (M00020)
- GABA (gamma-Aminobutyrate) shunt (M00027)
- Thyroid hormone biosynthesis, tyrosine => triiodothyronine/thyroxine (M00043)
- C10-C20 isoprenoid biosynthesis, non-plant eukaryotes (M00367)
- Urea cycle (M00029)
- Methionine degradation (M00035)
- Ubiquinone biosynthesis, eukaryotes, 4-hydroxybenzoate + polyprenyl-PP => ubiquinone (M00128)
- Pyrimidine degradation, uracil => beta-alanine, thymine => 3-aminoisobutanoate (M00046)
- De novo purine biosynthesis, PRPP + glutamine => IMP (M00048)
- Adenine ribonucleotide biosynthesis, IMP => ADP,ATP (M00049)
- Guanine ribonucleotide biosynthesis, IMP => GDP,GTP (M00050)
- Pyrimidine ribonucleotide biosynthesis, UMP => UDP/UTP,CDP/CTP (M00052)
- Inositol phosphate metabolism, PI=> PIP2 => Ins(1,4,5)P3 => Ins(1,3,4,5)P4 (M00130)
- Inositol phosphate metabolism, Ins(1,3,4,5)P4 => Ins(1,3,4)P3 => myo-inositol (M00131)
- Inositol phosphate metabolism, Ins(1,3,4)P3 => phytate (M00132)
- Polyamine biosynthesis, arginine => ornithine => putrescine (M00134)
- Lysine degradation, lysine => saccharopine => acetoacetyl-CoA (M00032)
- Deoxyribonucleotide biosynthesis, ADP/GDP/CDP/UDP => dATP/dGTP/dCTP/dUTP (M00053)
- Methionine salvage pathway (M00034)
- Leucine degradation, leucine => acetoacetate + acetyl-CoA (M00036)
- beta-Oxidation, acyl-CoA synthesis (M00086)
- GABA biosynthesis, eukaryotes, putrescine => GABA (M00135)
- Lactosylceramide biosynthesis (M00066)
- C1-unit interconversion, eukaryotes (M00141)
- NADH:ubiquinone oxidoreductase, mitochondria (M00142)
- N-glycan precursor biosynthesis (M00055)
- Glycosaminoglycan biosynthesis, linkage tetrasaccharide (M00057)
- Glycosaminoglycan biosynthesis, chondroitin sulfate backbone (M00058)
- Glycosaminoglycan biosynthesis, heparan sulfate backbone (M00059)
- Melatonin biosynthesis, animals, tryptophan => serotonin => melatonin (M00037)
- Tryptophan metabolism, tryptophan => kynurenine => 2-aminomuconate (M00038)
- Catecholamine biosynthesis, tyrosine => dopamine => noradrenaline => adrenaline (M00042)
- Tyrosine degradation, tyrosine => homogentisate (M00044)
- Histidine degradation, histidine => N-formiminoglutamate => glutamate (M00045)
- Creatine pathway (M00047)
- NADH dehydrogenase (ubiquinone) Fe-S protein/flavoprotein complex, mitochondria (M00143)
- Succinate dehydrogenase (ubiquinone) (M00148)
- Citrate cycle, first carbon oxidation, oxaloacetate => 2-oxoglutarate (M00010)
- Citrate cycle, second carbon oxidation, 2-oxoglutarate => oxaloacetate (M00011)
- Glycolysis, core module involving three-carbon compounds (M00002)
- Gluconeogenesis, oxaloacetate => fructose-6P (M00003)
- Pentose phosphate pathway (Pentose phosphate cycle) (M00004)
- PRPP biosynthesis, ribose-5P => PRPP (M00005)
- Pentose phosphate pathway, oxidative phase, glucose-6P => ribulose-5P (M00006)
- Glycolysis (Embden-Meyerhof pathway), glucose => pyruvate (M00001)
- Glutathione biosynthesis, glutamate => glutathione (M00118)
- Fatty acid elongation in endoplasmic reticulum (M00415)
- Pentose phosphate pathway, non-oxidative phase, fructose-6P => ribose-5P (M00007)
- Citrate cycle (TCA cycle, Krebs cycle) (M00009)
- Cholecalciferol biosynthesis (M00103)
- Glucuronate pathway (uronate pathway) (M00014)
- Proline biosynthesis, glutamate => proline (M00015)
- Coenzyme A biosynthesis, pantothenate => CoA (M00120)
- C5 isoprenoid biosynthesis, mevalonate pathway (M00095)
- Acylglycerol degradation (M00098)
- Sphingosine biosynthesis (M00099)
- Sphingosine degradation (M00100)
- Propanoyl-CoA metabolism, propanoyl-CoA => succinyl-CoA (M00741)
- Cytochrome bc1 complex respiratory unit (M00151)
- Cytochrome bc1 complex (M00152)
- UDP-Glc biosynthesis, Glc => UDP-Glc (M00549)
- Betaine biosynthesis, choline => betaine (M00555)
- Glycine cleavage system (M00621)
- Galactose degradation, Leloir pathway, galactose => alpha-D-glucose-1P (M00632)
- UDP-Gal biosynthesis, Gal => UDP-Gal (M00554)
- Sulfoglycolipids biosynthesis, ceramide/1-alkyl-2-acylglycerol => sulfatide/seminolipid (M00067)
- Glycosphingolipid biosynthesis, ganglio series, LacCer => GT3 (M00069)
- Glycosphingolipid biosynthesis, lacto-series, LacCer => Lc4Cer (M00070)
- Glycosphingolipid biosynthesis, neolacto-series, LacCer => nLc4Cer (M00071)
- N-glycosylation by oligosaccharyltransferase (M00072)
- N-glycan precursor trimming (M00073)
- N-glycan biosynthesis, complex type (M00075)
- Dermatan sulfate degradation (M00076)
- Chondroitin sulfate degradation (M00077)
- V-type ATPase, eukaryotes (M00160)
- Heparan sulfate degradation (M00078)
- Keratan sulfate degradation (M00079)
- Fatty acid biosynthesis, initiation (M00082)
- Fatty acid biosynthesis, elongation (M00083)
- Pyruvate oxidation, pyruvate => acetyl-CoA (M00307)
- Fatty acid elongation in mitochondria (M00085)
- beta-Oxidation (M00087)
- Triacylglycerol biosynthesis (M00089)
- Phosphatidylcholine (PC) biosynthesis, choline => PC (M00090)
- Phosphatidylcholine (PC) biosynthesis, PE => PC (M00091)
- Phosphatidylethanolamine (PE) biosynthesis, ethanolamine => PE (M00092)
- Ceramide biosynthesis (M00094)
- beta-Oxidation, peroxisome, VLCFA (M00861)
- Fatty acid biosynthesis in mitochondria, animals (M00873)
- Heme biosynthesis, animals and fungi, glycine => heme (M00868)
- Tetrahydrobiopterin biosynthesis, GTP => BH4 (M00842)
- Arginine biosynthesis, ornithine => arginine (M00844)
- Glycogen degradation, glycogen => glucose-6P (M00855)
- Glycogen biosynthesis, glucose-1P => glycogen/starch (M00854)
- Lipoic acid biosynthesis, eukaryotes, octanoyl-ACP => dihydrolipoyl-H (M00882)
- Lipoic acid biosynthesis, animals and bacteria, octanoyl-ACP => dihydrolipoyl-H => dihydrolipoyl-E2 (M00883)
- Molybdenum cofactor biosynthesis, GTP => molybdenum cofactor (M00880)
- UDP-GlcNAc biosynthesis, eukaryotes, Fru-6P => UDP-GlcNAc (M00892)
- O-glycan biosynthesis, mannose type (core M3) (M00872)
- Pyrimidine deoxyribonucleotide biosynthesis, UDP => dTTP (M00938)
- Proline degradation, proline => glutamate (M00970)
- Proline metabolism (M00972)
- Guanine ribonucleotide degradation, GMP => Urate (M00959)
- CMP-Neu5Ac/Neu5Gc biosynthesis, animals, UDP-GlcNAc => CMP-Neu5Ac => CMP-Neu5Gc (M00955)
- Betaine metabolism, animals, betaine => glycine (M00974)
- Adenine ribonucleotide degradation, AMP => Urate (M00958)
- GPI-anchor remodeling (M00983)
- UDP-GlcNAc biosynthesis, GlcNAc => UDP-GlcNAc (M01003)
- GDP-Man biosynthesis, Man => GDP-Man (M01015)
- GDP-L-Fuc biosynthesis, L-Fuc => GDP-L-Fuc (M01001)
- GDP-Man biosynthesis, Fru-6P => GDP-Man (M01000)
- C19-Steroid hormone biosynthesis, pregnenolone => testosterone => dihydrotestosterone (M00976)
